One subsystem of blankName (saracardoso/Metabolic_Models), a genome-scale metabolic model of Homo sapiens: 53 reactions and 40 genes.

1. MAR04681, EC 4.1.1.28
   H+ + phenylalanine => CO2 + phenethylamine  (cytosol)
   Genes: DDC Closed in the default model.

2. MAR04682, EC 1.4.3.4, 1.4.3.21
   H2O + O2 + phenethylamine => H+ + H2O2 + NH3 + phenylacetaldehyde  (cytosol)
   Genes: AOC1 or MAOB or AOC3 or AOC2 or MAOA Closed in the default model.

3. MAR04683, EC 1.2.1.5, 1.2.1.39
   H2O + NAD+ + phenylacetaldehyde => 2 H+ + NADH + phenylacetate  (cytosol)
   Genes: ALDH3B1 or ALDH3A1 or ALDH3B2 or ALDH1A3
   Evidence: PMID 15230339 Closed in the default model.

4. MAR04686, EC 1.2.1.5
   2 H+ + NADPH + phenylacetate => H2O + NADP+ + phenylacetaldehyde  (cytosol)
   Genes: ALDH3B1 or ALDH3A1 or ALDH3B2 or ALDH1A3
   Evidence: PMID 17379813, 18621017 Closed in the default model.

5. Formation of Tyraminium
   H+ + NADPH + O2 + phenethylamine => H2O + NADP+ + tyramine  (cytosol)
   Evidence: PMID 23683503 Closed in the default model.

6. MAR08535, EC 2.8.2.1
   PAPS + tyramine => H+ + PAP + tyramine-O-sulfate  (cytosol)
   Genes: SULT1A1 or SULT1A2 or SULT1A4 or SULT1A3 Closed in the default model.

7. Formation of Dopamine
   H+ + NADPH + O2 + tyramine => dopamine + H2O + NADP+  (cytosol)
   Evidence: PMID 23683503 Closed in the default model.

8. MAR07689, EC 2.8.2.1
   dopamine + PAPS => dopamine-3-O-sulfate + H+ + PAP  (cytosol)
   Genes: SULT1A1 or SULT1A2 or SULT1A4 or SULT1A3

9. Dopamine 4-O-Sulfotransferase, EC 2.8.2.1
   dopamine + PAPS => H+ + PAP + Dopamine 4-O-Sulphate  (cytosol)
   Genes: SULT1A1 or SULT1A3
   Evidence: PMID 23683503

10. Dopamine 4-O-Glucuronidation, EC 2.4.1.17
   dopamine + UDP-glucuronate => H+ + UDP + Dopamine-4-O-Glucuronide  (cytosol)
   Genes: (CHPF and CHSY1) or CSGALNACT1 or CSGALNACT2 or CHSY3
   Evidence: PMID 19116261 Closed in the default model.

11. Dopamine 3-O-Glucuronidation, EC 2.4.1.17
   dopamine + UDP-glucuronate => H+ + UDP + Dopamine-3-O-Glucuronide  (cytosol)
   Genes: (CHPF and CHSY1) or CSGALNACT1 or CSGALNACT2 or CHSY3
   Evidence: PMID 23683503 Closed in the default model.

12. Tyrosinase: Dopamine Oxidation, EC 1.14.18.1
   2 dopamine + O2 => 2 dopamine-O-quinone + 2 H2O  (cytosol)
   Genes: TYR
   Evidence: PMID 10563835 Closed in the default model.

13. Dopamine-O-Quinone Cysteine Addition
   cysteine + dopamine-O-quinone => 5-S-Cysteinyldopamine  (cytosol)
   Evidence: PMID 9952424 Closed in the default model.

14. MAR04702, EC 4.1.1.-
   homogentisate + NADPH + O2 => CO2 + gentisate aldehyde + H2O + NADP+  (cytosol)

15. MAR04703, EC 1.2.1.29
   gentisate aldehyde + H2O + NAD+ => 2,5-dihydroxybenzoate + 2 H+ + NADH  (cytosol)
   Genes: AOX1
   Evidence: PMID 11569919, 16143537

16. MAR04704, EC 1.2.3.1
   gentisate aldehyde + H2O + O2 => 2,5-dihydroxybenzoate + H+ + H2O2  (cytosol)
   Genes: AOX1
   Evidence: PMID 11569919, 16143537 Closed in the default model.

17. MAR07701, EC 1.11.1.-, 1.6.3.1
   H+ + NADPH + O2 => H2O2 + NADP+  (cytosol)
   Genes: DUOX1 or DUOX2 Closed in the default model.

18. MAR08094
   noradrenaline + PAPS => H+ + norepinephrine sulfate + PAP  (cytosol)
   Genes: SULT1A3

19. MAR08529, EC 1.4.3.6, 1.4.3.21, 1.4.3.22
   H2O + methylamine + O2 => formaldehyde + H+ + H2O2 + NH3  (cytosol)
   Genes: AOC1 or AOC3 or AOC2 Closed in the default model.

20. MAR03935, EC 4.4.1.22
   formaldehyde + GSH <=> hydroxymethylglutathione  (cytosol)
   Genes: HMGCL

21. MAR08530, EC 1.1.1.1
   formaldehyde + GSH + NAD+ => formylglutathione + H+ + NADH  (cytosol)
   Genes: ADHFE1 or ADH6 or ADH1A or ADH7 or ADH1B or ADH5 or ADH4 or ADH1C Closed in the default model.

22. MAR08534, EC 2.8.2.1
   PAPS + triiodothyronine => 3,5,3-triiodothyronine-4-sulfate + H+ + PAP  (cytosol)
   Genes: SULT1A1 or SULT1A2 or SULT1A4 or SULT1A3 Closed in the default model.

23. MAR08537, EC 1.14.16.2
   O2 + tetrahydrobiopterin + tyrosine => 4alpha-hydroxytetrahydrobiopterin + L-dopa  (cytosol)
   Genes: TH Closed in the default model.

24. MAR08542, EC 1.14.18.1
   2 L-dopa + O2 => 2 H2O + 2 L-dopaquinone  (cytosol)
   Genes: TYR Closed in the default model.

25. MAR08541, EC 1.14.18.1
   O2 + 2 tyrosine => 2 L-dopa  (cytosol)
   Genes: TYR Closed in the default model.

26. Methylamine Oxidase, EC 1.4.3.6
   H2O + methylamine + O2 => formaldehyde + H2O2 + NH4+  (cytosol)
   Genes: AOC1 or AOC3 or AOC2
   Evidence: PMID 11136547, 14715500, 9131641 Closed in the default model.

27. Acetylation of Tyrosine, EC 2.3.1.1
   acetyl-CoA + tyrosine => CoA + H+ + N-Acetyl-Tyrosine  (mitochondria)
   Evidence: PMID 7705801, 2507878, 11005799 Closed in the default model.

28. Alternative Route for Formation of Succinylacetone, from Fumarylacetoacetate
   fumarylacetoacetate + H+ + NADH => NAD+ + Succinyl-Acetoacetate  (cytosol)
   Evidence: PMID 270706, 8790725, 12052898, 16448836, 7246125, 8776026

29. Alternative Route for Formation of Succinylacetone, from Succinyl-Acetoacetate
   H+ + Succinyl-Acetoacetate => CO2 + Succinylacetone  (cytosol)
   Evidence: PMID 270706, 8790725, 12052898, 16448836, 7246125, 8776026

30. Alternative Route for Formation of Succinylacetone, from Maleylacetoacetate
   4-maleylacetoacetate + H+ + NADH => NAD+ + Succinyl-Acetoacetate  (cytosol)
   Evidence: PMID 270706, 8790725, 12052898, 16448836, 7246125, 8776026 Closed in the default model.

31. Formation of Vanilpyruvic Acid from Vanilalanine, EC 2.6.1.2
   3-O-methyldopa + AKG => glutamate + Vanilpyruvic Acid  (cytosol)
   Genes: GPT2 or GPT Closed in the default model.

32. Formation of Vanil-Lactate
   H+ + NADH + Vanilpyruvic Acid => NAD+ + Vanil-Lactate  (cytosol) Closed in the default model.

33. Acetylation of 3-Methoxy-Tyrosine
   acetyl-CoA + 3-O-methyldopa => CoA + H+ + N-Acetylvanilalanine  (mitochondria) Closed in the default model.

34. 3, 4-Dihydroxyphenylethanol:NADP+ Reductase, EC 1.1.1.2
   3,4-dihydroxyphenylacetaldehyde + H+ + NADPH => NADP+ + 3,4-Dihydroxyphenylethanol  (cytosol)
   Genes: AKR1A1
   Evidence: PMID 10797558

35. Gamma-Glutamyltransferase, EC 2.3.2.2
   H2O + 5-S-glutathionyl-L-dopa => glutamate + 5-S-Cysteinylglycine Dopa  (extracellular)
   Genes: GGT5
   Evidence: PMID 9195564 Closed in the default model.

36. Cysteinylglycine Dipeptidase
   H2O + 5-S-Cysteinylglycine Dopa => glycine + 5-S-cysteinyldopa  (extracellular)
   Evidence: PMID 9195564 Closed in the default model.

37. MAR04685, EC 1.2.1.5, 1.2.1.39
   H2O + NAD+ + phenylacetaldehyde => 2 H+ + NADH + phenylacetate  (mitochondria)
   Genes: ALDH3B1 or ALDH3A1 or ALDH3B2 or ALDH1A3
   Evidence: PMID 15230339 Closed in the default model.

38. MAR04687, EC 1.2.1.5
   2 H+ + NADPH + phenylacetate => H2O + NADP+ + phenylacetaldehyde  (mitochondria)
   Genes: ALDH3B1 or ALDH3A1 or ALDH3B2 or ALDH1A3
   Evidence: PMID 17379813, 18621017 Closed in the default model.

39. MAR06988, EC 1.11.1.8
   2 H+ + H2O2 + 2 iodide => 2 H2O + iodine  (cytosol)
   Genes: TPO

40. MAR08543, EC 1.11.1.8
   3-iodo-L-tyrosine + iodine => 3,5-diiodo-L-tyrosine + H+ + iodide  (cytosol)
   Genes: TPO

41. MAR08544, EC 1.11.1.8
   iodine + tyrosine => 3-iodo-L-tyrosine + H+ + iodide  (cytosol)
   Genes: TPO

42. MAR08533, EC 1.14.18.1
   2 2-carboxy-2,3-dihydro-5,6-dihydroxyindole + O2 => 2 H2O + 2 L-dopachrome  (cytosol)
   Genes: TYR Closed in the default model.

43. MAR09733
   H+ + L-dopachrome => CO2 + 5,6-dihydroxyindole  (cytosol) Closed in the default model.

44. MAR09734, EC 1.14.18.1
   O2 + 2 5,6-dihydroxyindole => 2 H2O + 2 indole-5,6-quinone  (cytosol)
   Genes: TYR Closed in the default model.

45. MAR08540
   5,6-dihydroxyindole-2-carboxylate + O2 + indole-5,6-quinone => H2O + eumelanin  (cytosol) Closed in the default model.

46. RE3198C
   H+ + L-dopachrome + NADH => 2-carboxy-2,3-dihydro-5,6-dihydroxyindole + NAD+  (cytosol)
   Evidence: PMID 11744399 Closed in the default model.

47. L-Dopachrome Decarboxylation
   H+ + L-dopachrome => CO2 + dopaminochrome  (cytosol)
   Evidence: PMID 23683503 Closed in the default model.

48. 2, 3-Dihydro-1H-Indole-5, 6-Dione Tautomerization
   2,3-Dihydro-1H-Indole-5,6-Dione <=> dopaminochrome  (cytosol)

49. Tyrosinase: 5, 6-Dihydroxyindole Oxygen Oxidoreductase, EC 1.14.18.1
   2 dopaminochrome + O2 => 2 H2O + 2 indole-5,6-quinone  (cytosol)
   Genes: TYR
   Evidence: PMID 24548101 Closed in the default model.

50. Leukoaminochrome Autoxidation
   leukoaminochrome + O2 => H2O2 + 2,3-Dihydro-1H-Indole-5,6-Dione  (cytosol)
   Evidence: PMID 22966478

51. Dt-Diaphorase: NADP Quinone Oxireductase
   H+ + NADPH + 2,3-Dihydro-1H-Indole-5,6-Dione => leukoaminochrome + NADP+  (cytosol)
   Genes: NQO1
   Evidence: PMID 22966478

52. Dt-Diaphorase: NAD Quinone Oxireductase
   H+ + NADH + 2,3-Dihydro-1H-Indole-5,6-Dione => leukoaminochrome + NAD+  (cytosol)
   Genes: NQO1
   Evidence: PMID 22966478

53. 2, 3-Dihydro-1H-Indole-5, 6-Dione Glutathione Conjugation, EC 2.5.1.18
   GSH + 2,3-Dihydro-1H-Indole-5,6-Dione => 4-S-Glutathionyl-5,6-Dihydroxyindoline  (cytosol)
   Genes: GSTM2
   Evidence: PMID 24548101 Closed in the default model.

Subsystem: Tyrosine metabolism